One subsystem of Lactobacillus odoratitofui DSM 19909 = JCM 15043 (Tjmoutinho/Lactobacillus), a genome-scale metabolic model of Secundilactobacillus odoratitofui DSM 19909 = JCM 15043: 4 reactions and 6 genes.
The model file names no subsystems; reactions are grouped by the subsystem or pathway that their identifiers have in BiGG, VMH, KEGG or MetaCyc, so a group may be only a fragment of its pathway.

1. 2-phenylacetamide amidohydrolase, EC 3.5.1.4
   H2O + H+ + 2-Phenylacetamide ⇌ NH3 + PACT  (cytosol)
   Genes: 1423776_._4_._peg_._157

2. acetaldehyde:NAD+ oxidoreductase (CoA-acetylating), EC 1.2.1.10
   NAD + CoA + Acetaldehyde ⇌ NADH + Acetyl-CoA + H+  (cytosol)
   Genes: 1423776_._4_._peg_._630

3. (S)-3-hydroxyacyl-CoA:NAD+ oxidoreductase, EC 1.1.1.157, 1.1.1.35
   NAD + 4 H+ + (3S)-3-Hydroxyadipyl-CoA ⇌ NADH + 3-Oxoadipyl-CoA  (cytosol)
   Genes: (1423776_._4_._peg_._2059 or 1423776_._4_._peg_._844) or (1423776_._4_._peg_._2059 or 1423776_._4_._peg_._844)

4. L-Phenylalanine:2-oxoglutarate aminotransferase, EC 2.6.1.1, 2.6.1.5, 2.6.1.57
   2-Oxoglutarate + L-Phenylalanine ⇌ L-Glutamate + Phenylpyruvate  (cytosol)
   Genes: 1423776_._4_._peg_._2217 or 1423776_._4_._peg_._120

Genes: 1423776_._4_._peg_._157, 1423776_._4_._peg_._630, 1423776_._4_._peg_._2059, 1423776_._4_._peg_._844, 1423776_._4_._peg_._2217, 1423776_._4_._peg_._120

Subsystem: Phenylalanine metabolism